One subsystem of AUG15_reduced_model_CF_ZeLa_P8_Bio145 (LewisLabUCSD/iCHO3K), a genome-scale metabolic model of an organism or community that the file does not name: 3 reactions and 2 genes.

1. hydrogen-peroxide:hydrogen-peroxide oxidoreductase EC:1.11.1.6, EC 1.11.1.21
   2 hydrogen peroxide -> 2 h2o + o2  (cytosol)
   Genes: Cat

2. catalase, EC 1.11.1.21, 1.11.1.6
   2 hydrogen peroxide -> 2 h2o + o2  (mitochondrion)
   Genes: Cat

3. superoxide dismutase, EC 1.15.1.1
   2 H+ + 2 superoxide anion -> o2 + hydrogen peroxide  (mitochondrion)
   Genes: Sod2

Subsystem: ROS DETOXIFICATION